One subsystem of BiGGr 562_13557, a genome-scale metabolic model of Escherichia coli (genome 562.13557): 8 reactions and 2 genes.
The model file names no subsystems; reactions are grouped by the subsystem or pathway that their identifiers have in BiGG, VMH, KEGG or MetaCyc, so a group may be only a fragment of its pathway.

reaction | equation | compartment | EC | gene rule | PMID
NADPHX dehydratase | ADP(3-) + (S)-NADPHX(4-) => adenosine 5'-monophosphate(2-) + hydron + NADPH(4-) + phosphate | cytosol | - | CEFGEMMK_05112 | -
NADPH hydratase | H2O + NADPH(4-) => (R)-NADPHX(4-) | cytosol | - | CEFGEMMK_02343 | -
NADPHX epimerase | (R)-NADPHX(4-) <=> (S)-NADPHX(4-) | cytosol | - | CEFGEMMK_05112 | -
NADPH hydratase | H2O + NADPH(4-) => (S)-NADPHX(4-) | cytosol | - | CEFGEMMK_02343 | -
NADH hydratase | H2O + NADH(2-) => (R)-NADHX(2-) | cytosol | - | CEFGEMMK_02343 | -
NADHX epimerase | (S)-NADHX(2-) <=> (R)-NADHX(2-) | cytosol | - | CEFGEMMK_05112 | -
NADHX dehydratase | ADP(3-) + (S)-NADHX(2-) => adenosine 5'-monophosphate(2-) + hydron + NADH(2-) + phosphate | cytosol | - | CEFGEMMK_05112 | -
NADH hydratase | H2O + NADH(2-) => (S)-NADHX(2-) | cytosol | - | CEFGEMMK_02343 | -

Genes: CEFGEMMK_05112, CEFGEMMK_02343

Subsystem: Metabolite Repair